iCTH665 (maranasgroup/iCTH669): NAD Metabolism
Organism: an organism or community that the file does not name
4 reactions and 5 genes.
The model file names no subsystems; reactions are grouped by the subsystem or pathway that their identifiers have in BiGG, VMH, KEGG or MetaCyc, so a group may be only a fragment of its pathway.

1. Nicotinate-mononucleotide adenylyltransferase (NADS2), EC 6.3.5.1
   ATP_c + Deamido NAD c + L Glutamine c + H2O_c → AMP_c + L Glutamate c + H plus c + NAD_c + PPi_c  (cytosol)
   Genes: GenBank_NAD+_synthetase_Clo1313_1901
   Rhea 24384, 24385, 24386, 24387; KEGG R00257; MetaNetX MNXR33034

2. Purine nucleoside phosphorylase (PNP), EC 2.4.2.1
   Phosphate_c + N Ribosylnicotinamide c ⇌ H plus c + Nicotinamide_c + Ribose 1 phosphate c  (cytosol)
   Genes: GenBank_protein_of_unknown_function_DUF152_Clo1313_1306 or GenBank_purine_nucleoside_phosphorylase_I,_inosine_and_guanosine__specific_Clo1313_1056 or GenBank_purine_nucleoside_phosphorylase_Clo1313_2341
   KEGG R02294; MetaNetX MNXR4360

3. Nucleotide phosphatase (NP1), EC 2.4.2.1
   Nicotinate D ribonucleoside c + Phosphate_c ⇌ H plus c + Niacin_c + Ribose 1 phosphate c  (cytosol)
   Genes: GenBank_protein_of_unknown_function_DUF152_Clo1313_1306 or GenBank_purine_nucleoside_phosphorylase_I,_inosine_and_guanosine__specific_Clo1313_1056 or GenBank_purine_nucleoside_phosphorylase_Clo1313_2341
   KEGG R02295; MetaNetX MNXR3856

4. Nicotinate D-ribonucleotide synthase (ATP) (NICRNS), EC 2.7.1.173
   ATP_c + Nicotinate D ribonucleoside c → ADP_c + H plus c + Nicotinate ribonucleotide c  (cytosol)
   Genes: GenBank_serine/threonine_protein_kinase_with_PASTA_sensors_Clo1313_1663
   KEGG R03347

Genes: GenBank_NAD+_synthetase_Clo1313_1901, GenBank_protein_of_unknown_function_DUF152_Clo1313_1306, GenBank_purine_nucleoside_phosphorylase_I,_inosine_and_guanosine__specific_Clo1313_1056, GenBank_purine_nucleoside_phosphorylase_Clo1313_2341, GenBank_serine/threonine_protein_kinase_with_PASTA_sensors_Clo1313_1663